One carbon pool by folate - Staphylococcus aureus subsp. aureus 71193 (MSSA)
KEGG pathway sud00670
Organism: Staphylococcus aureus subsp. aureus 71193 (MSSA) (Prokaryotes > Bacteria > Bacilli > Staphylococcus)
Projected from a reference pathway through KEGG orthologs, so not all of it need apply to this organism.
Class: Metabolism > Metabolism of cofactors and vitamins

C1-unit interconversion, prokaryotes (module M00140, complete in this genome)
1. Tetrahydrofolate <=> 5,10-Methylenetetrahydrofolate. 5,10-Methylenetetrahydrofolate + Glycine + H2O <=> Tetrahydrofolate + L-Serine (R00945, EC 2.1.2.1). Catalysed by glycine hydroxymethyltransferase: ST398NM01_2155.
2. 5,10-Methylenetetrahydrofolate <=> 5,10-Methenyltetrahydrofolate. 5,10-Methylenetetrahydrofolate + NADP+ <=> 5,10-Methenyltetrahydrofolate + NADPH (R01220, EC 1.5.1.5). Catalysed by methylenetetrahydrofolate dehydrogenase (NADP+) / methenyltetrahydrofolate cyclohydrolase: ST398NM01_1061.
3. 5,10-Methenyltetrahydrofolate <=> 10-Formyltetrahydrofolate. 5,10-Methenyltetrahydrofolate + H2O <=> 10-Formyltetrahydrofolate + H+ (R01655, EC 3.5.4.9). Catalysed by methylenetetrahydrofolate dehydrogenase (NADP+) / methenyltetrahydrofolate cyclohydrolase: ST398NM01_1061.
4. 10-Formyltetrahydrofolate <=> Tetrahydrofolate. Tetrahydrofolate + Formate + ATP <=> ADP + Orthophosphate + 10-Formyltetrahydrofolate (R00943, EC 6.3.4.3). Catalysed by formate--tetrahydrofolate ligase: ST398NM01_1784.

Betaine biosynthesis, choline => betaine (module M00555, complete in this genome)
1. Choline => Betaine aldehyde. Choline + Acceptor <=> Betaine aldehyde + Reduced acceptor (R01025, EC 1.1.99.1). Catalysed by choline dehydrogenase: ST398NM01_2659.
2. Betaine aldehyde => Betaine. Betaine aldehyde + NAD+ + H2O <=> Betaine + NADH + 2 H+ (R02565, EC 1.2.1.8). Catalysed by betaine-aldehyde dehydrogenase: ST398NM01_2660. Alternatively: Betaine aldehyde + NADP+ + H2O <=> Betaine + NADPH + 2 H+ (R02566, EC 1.2.1.8). Catalysed by betaine-aldehyde dehydrogenase: ST398NM01_2660.

Further reactions
  L-Cystathionine => L-Cysteine. L-Cystathionine + H2O <=> L-Cysteine + Ammonia + 2-Oxobutanoate (R01001, EC 4.4.1.1). Catalysed by cystathionine gamma-lyase / homocysteine desulfhydrase: ST398NM01_0526.
  L-Methionine => S-Adenosyl-L-methionine. Orthophosphate + Diphosphate + S-Adenosyl-L-methionine <=> ATP + L-Methionine + H2O (R00177, EC 2.5.1.6). Catalysed by S-adenosylmethionine synthetase: ST398NM01_1838.
  5-Methyltetrahydrofolate <=> Tetrahydrofolate. 5-Methyltetrahydrofolate + L-Homocysteine <=> Tetrahydrofolate + L-Methionine (R00946, EC 2.1.1.13). Catalysed by methionine synthase / methylenetetrahydrofolate reductase (NADH): ST398NM01_0437.
  Tetrahydrofolate <=> 5,10-Methylenetetrahydrofolate. [Protein]-S8-aminomethyldihydrolipoyllysine + Tetrahydrofolate <=> Dihydrolipoylprotein + 5,10-Methylenetetrahydrofolate + Ammonia (R04125, EC 2.1.2.10). Catalysed by glycine cleavage system T protein (aminomethyltransferase): ST398NM01_1602.
  5,10-Methylenetetrahydrofolate <=> Dihydrofolate. dUMP + 5,10-Methylenetetrahydrofolate <=> Dihydrofolate + dTMP (R02101, EC 2.1.1.45). Catalysed by thymidylate synthase: ST398NM01_1428.
  Dihydrofolate <=> Tetrahydrofolate. Tetrahydrofolate + NAD+ <=> Dihydrofolate + NADH + H+ (R00936, EC 1.5.1.3). Catalysed by dihydrofolate reductase: ST398NM01_1427.
  Dihydrofolate <=> Tetrahydrofolate. Tetrahydrofolate + NADP+ <=> Dihydrofolate + NADPH + H+ (R00939, EC 1.5.1.3). Catalysed by dihydrofolate reductase: ST398NM01_1427.
  5,10-Methylenetetrahydrofolate => 5-Methyltetrahydrofolate. 5-Methyltetrahydrofolate + NAD+ <=> 5,10-Methylenetetrahydrofolate + NADH + H+ (R07168, EC 1.5.1.54). Catalysed by methionine synthase / methylenetetrahydrofolate reductase (NADH): ST398NM01_0437.
  5,10-Methenyltetrahydrofolate => Folinic acid. Folinic acid <=> 5,10-Methenyltetrahydrofolate + H2O (R02300, EC 2.1.2.10). Catalysed by glycine cleavage system T protein (aminomethyltransferase): ST398NM01_1602.
  Folinic acid => 5,10-Methenyltetrahydrofolate. ATP + Folinic acid + H+ <=> ADP + Orthophosphate + 5,10-Methenyltetrahydrofolate (R02301, EC 6.3.3.2). Catalysed by 5-formyltetrahydrofolate cyclo-ligase: ST398NM01_1615.
  5,10-Methenyltetrahydrofolate => Tetrahydrofolate. 5'-Phosphoribosylglycinamide + 5,10-Methenyltetrahydrofolate + H2O <=> 5'-Phosphoribosyl-N-formylglycinamide + Tetrahydrofolate (R04326, EC 2.1.2.2). Catalysed by phosphoribosylglycinamide formyltransferase 1: ST398NM01_1070.
  10-Formyltetrahydrofolate <=> Tetrahydrofolate. 10-Formyltetrahydrofolate + 5'-Phosphoribosylglycinamide <=> Tetrahydrofolate + 5'-Phosphoribosyl-N-formylglycinamide (R04325, EC 2.1.2.2). Catalysed by phosphoribosylglycinamide formyltransferase 1: ST398NM01_1070.
  10-Formyltetrahydrofolate <=> Tetrahydrofolate. 10-Formyltetrahydrofolate + 1-(5'-Phosphoribosyl)-5-amino-4-imidazolecarboxamide <=> Tetrahydrofolate + 1-(5'-Phosphoribosyl)-5-formamido-4-imidazolecarboxamide (R04560, EC 2.1.2.3). Catalysed by phosphoribosylaminoimidazolecarboxamide formyltransferase / IMP cyclohydrolase: ST398NM01_1071.
  Folate => Tetrahydrofolate. Tetrahydrofolate + 2 NAD+ <=> Folate + 2 NADH + 2 H+ (R00937, EC 1.5.1.3). Catalysed by dihydrofolate reductase: ST398NM01_1427.
  Folate => Tetrahydrofolate. Tetrahydrofolate + 2 NADP+ <=> Folate + 2 NADPH + 2 H+ (R00940, EC 1.5.1.3). Catalysed by dihydrofolate reductase: ST398NM01_1427.
  Folate <=> Dihydrofolate. Dihydrofolate + NAD+ <=> Folate + NADH + H+ (R02235, EC 1.5.1.3). Catalysed by dihydrofolate reductase: ST398NM01_1427.
  Folate <=> Dihydrofolate. Dihydrofolate + NADP+ <=> Folate + NADPH + H+ (R02236, EC 1.5.1.3). Catalysed by dihydrofolate reductase: ST398NM01_1427.

Other genes on the map
  ST398NM01_1601: Glycine dehydrogenase [decarboxylating] [K00282; EC 1.4.4.2]
  ST398NM01_1600: Glycine dehydrogenase [decarboxylating] [K00283; EC 1.4.4.2]
  ST398NM01_1093: Dihydrolipoamide dehydrogenase [K00382; EC 1.8.1.4]
  ST398NM01_1584: Dihydrolipoamide dehydrogenase [K00382; EC 1.8.1.4]
  ST398NM01_0887: Glycine cleavage system H protein [K02437]

Modules complete in this genome
  Tetrahydrofolate biosynthesis, GTP => THF (M00126)
  C1-unit interconversion, prokaryotes (M00140)
  Betaine biosynthesis, choline => betaine (M00555)
  Glycine cleavage system (M00621)
